Organism: Mus musculus
Category: Metabolic
Propagated by homology from PW023055

Reactions among these elements
1. PA(18:1(9Z)/16:0) + Water => DG(18:1(9Z)/16:0/0:0) + Phosphate; enzyme: Phosphatidate phosphatase
2. DG(18:1(9Z)/16:0/0:0) + Eicosatetraenoyl-CoA => TG(18:1(9Z)/16:0/20:4(8Z,11Z,14Z,17Z)) + Coenzyme A; enzyme: Diacylglycerol O-acyltransferase
3. Dihydroxyacetone phosphate + NADH => Glycerol 3-phosphate + NAD; enzyme: Glycerol-3-phosphate dehydrogenase [NAD(+)], cytoplasmic (Gpd1)
4. Oleoyl-CoA + Glycerol 3-phosphate => Coenzyme A + LysoPA(18:1(9Z)/0:0); enzyme: Glycerol-3-phosphate acyltransferase (Gpam), glycerol-3-phosphate acyltransferase

Proteins
Glycerol-3-phosphate dehydrogenase [NAD(+)], cytoplasmic (Gpd1, P13707); Glycerol-3-phosphate dehydrogenase [NAD(+)], cytoplasmic (Gpd1, Q5DTS5); Glycerol-3-phosphate acyltransferase; 1-acyl-sn-glycerol-3-phosphate acyltransferase

Genes in the diagram
Gpam, Agpat1, Lpin1, Dgat1

Metabolites
Coenzyme A; DG(18:1(9Z)/16:0/0:0); Dihydroxyacetone phosphate; Eicosatetraenoyl-CoA; Glycerol 3-phosphate; Hydrogen Ion; LysoPA(18:1(9Z)/0:0); NAD; NADH; Oleoyl-CoA; PA(18:1(9Z)/16:0); Phosphate; TG(18:1(9Z)/16:0/20:4(8Z,11Z,14Z,17Z)); Water

Summary
A triglyceride (TG, triacylglycerol, TAG, or triacylglyceride) is an ester derived from glycerol and three fatty acids. Triglycerides are the main constituents of body fat in humans and other animals, as well as vegetable fat. They are also present in the blood to enable the bidirectional transference of adipose fat and blood glucose from the liver, and are a major component of human skin oils. (Wikipedia) De novo biosynthesis of triglycerides is also known as the phosphatidic acid pathway, and it is mainly associated with the liver and adipose tissue. All membrane-localized enzymes are coloured dark green in the image. First, dihydroxyacetone phosphate (or glycerone phosphate) from glycolysis is used by the cytosolic enzyme glycerol-3-phosphate dehydrogenase [NAD(+)] to synthesize sn-glycerol 3-phosphate. Second, the mitochondrial outer membrane enzyme glycerol-3-phosphate acyltransferase esterifies an acyl-group to the sn-1 position of sn-glycerol 3-phosphate to form 1-acyl-sn-glycerol 3-phosphate (lysophosphatidic acid or LPA). The next three steps are localized to the endoplasmic reticulum membrane. The enzyme 1-acyl-sn-glycerol-3-phosphate acyltransferase converts LPA into phosphatidic acid (1,2-diacyl-sn-glycerol 3-phosphate) by esterifying an acyl-group to the sn-2 position of the glycerol backbone. Next, magnesium-dependent phosphatidate phosphatase catalyzes the conversion of phosphatidic acid into diacylglycerol. Last, the enzyme diacylglycerol O-acyltransferase synthesizes triacylglycerol from diacylglycerol and a fatty acyl-CoA.

Pathway: De Novo Triacylglycerol Biosynthesis TG(18:1(9Z)/16:0/20:4(8Z,11Z,14Z,17Z)) (PW137520)